AGORA 1.03 Clostridium difficile R20291: Galactose metabolism
Organism: Clostridium difficile R20291
5 reactions and 9 genes.

1. Galactose-1-Phosphate Uridylyltransferase (GALT), EC 2.7.7.10, 2.7.7.64
   (2R,3R,4S,5R,6R)-3,4,5-trihydroxy-6-(hydroxymethyl)oxan-2-yl phosphate + H+ + UTP <=> Diphosphate + UDP-D-galactose(2-)  (cytosol)
   Genes: 645463.20.peg.1265

2. UDPglucose 4-Epimerase (UDPG4E), EC 5.1.3.2
   UDPglucose <=> UDP-D-galactose(2-)  (cytosol)
   Genes: 645463.20.peg.2797

3. UTP-Glucose-1-Phosphate Uridylyltransferase (GALU)
   D-Glucose 1-phosphate + H+ + UTP <=> Diphosphate + UDPglucose  (cytosol)
   Genes: 645463.20.peg.3581 or 645463.20.peg.2798

4. Galactitol-1-phosphate dehydrogenase (GLTPD), EC 1.1.1.251, 1.1.1.
   Galactitol 1-phosphate + NAD+ <=> H+ + NADH + D-Tagatose 6-phosphate  (cytosol)
   Genes: 645463.20.peg.469 or 645463.20.peg.2352 or 645463.20.peg.2389 or 645463.20.peg.2390

5. Tagatose-bisphosphate aldolase (TGBPA), EC 4.1.2.40
   D-Tagatose 1,6-biphosphate <=> Dihydroxyacetone phosphate + Glyceraldehyde 3-phosphate  (cytosol)
   Genes: 645463.20.peg.3518

Genes: 645463.20.peg.1265, 645463.20.peg.3581, 645463.20.peg.2798, 645463.20.peg.469, 645463.20.peg.2352, 645463.20.peg.2389, 645463.20.peg.2390, 645463.20.peg.3518, 645463.20.peg.2797